One subsystem of GCF_000016525.1-checkpoint (canc1993/cheshire-gapfilling), a genome-scale metabolic model of an organism or community that the file does not name: 12 reactions and 8 genes.
The model file names no subsystems; reactions are grouped by the subsystem or pathway that their identifiers have in BiGG, VMH, KEGG or MetaCyc, so a group may be only a fragment of its pathway.

reaction | equation | compartment | EC | gene rule | PMID
Citramalate synthase | Acetyl-CoA + H2O + Pyruvate => CoA + H+ + Citramalate | cytosol | - | - | -
Citramalate dehydratase | Citramalate <=> H2O + Citraconate | cytosol | - | G_WP_011954422_1 and WP_011954423.1 | -
3-methylmalate hydratase | H2O + Citraconate <=> D-erythro-3-Methylmalate | cytosol | 4.2.1.35 | G_WP_011954422_1 and WP_011954423.1 | -
3-methylmalate dehydrogenase | NAD+ + D-erythro-3-Methylmalate => H+ + NADH + 2-methyl-3-oxosuccinate | cytosol | 1.1.1 | - | -
2-methyl-3-oxosuccinate decarboxylation | H+ + 2-methyl-3-oxosuccinate => 2-Oxobutanoate + CO2 | cytosol | 4.1.1.3 | none (spontaneous) | -
Glutamate synthase (Ferredoxin) | 2-Oxoglutarate + L-Glutamine + 2 H+ + Ferredoxin (reduced form 4:2) => 2 L-Glutamate + Ferredoxin (oxidized form 4:2) | cytosol | - | WP_004036879.1 | -
Ornithine transacetylase | N2-Acetyl-L-ornithine + L-Glutamate <=> N-Acetyl-L-glutamate + Ornithine | cytosol | 2.3.1.35 | WP_004032122.1 | -
LL-diaminopimelate aminotransferase | LL-2,6-Diaminoheptanedioate + 2-Oxoglutarate => L-Glutamate + H+ + H2O + 2,3,4,5-Tetrahydrodipicolinate | cytosol | 2.6.1.83 | WP_004033324.1 | -
Phenylacetate-CoA ligase (hydroxyphenylacetate) | ATP + CoA + 4-Hydroxyphenylacetate => AMP + Diphosphate + 4 Hydroxyphenylacetyl CoA C29H42N7O18P3S | cytosol | 6.2.1.- | WP_011953857.1 | -
Phenylacetate-CoA ligase (indoleacetate) | ATP + CoA + Indole 3 acetate => AMP + Diphosphate + S-2-(indol-3-yl)acetyl-CoA | cytosol | - | WP_011953857.1 | -
Pyridoxal-5-phosphate synthase | Glyceraldehyde 3-phosphate + L-Glutamine + Alpha-D-Ribose 5-phosphate => L-Glutamate + H+ + 3 H2O + Phosphate + Pyridoxal 5'-phosphate | cytosol | - | G_WP_004033648_1 and WP_004036878.1 | -
Phosphoserine:homoserine phosphotransferase | L-Homoserine + O-Phospho-L-serine => O-Phospho-L-homoserine + L-Serine | cytosol | - | - | -

Subsystem: Amino Acid Metabolism